KBase model GCF_000317305.3: Synthesis and degradation of ketone bodies
Organism: Mycolicibacterium neoaurum VKM Ac-1815D
4 reactions and 6 genes.
The model file names no subsystems; reactions are grouped by the subsystem or pathway that their identifiers have in BiGG, VMH, KEGG or MetaCyc, so a group may be only a fragment of its pathway.

1. (R)-3-Hydroxybutanoate:NAD+ oxidoreductase, EC 1.1.1.30
   NAD + (R)-3-Hydroxybutanoate <-> NADH + H+ + Acetoacetate  (cytosol)
   Genes: D174_RS24190
   KEGG R01361

2. succinyl-CoA:acetoacetate CoA-transferase, EC 2.8.3.5
   Succinyl-CoA + Acetoacetate <-> Succinate + Acetoacetyl-CoA  (cytosol)
   Genes: D174_RS08630 or D174_RS08635
   KEGG R00410

3. acetyl-CoA:acetoacetyl-CoA C-acetyltransferase (thioester-hydrolysing, carboxymethyl-forming), EC 2.3.3.10, 4.1.3.5
   H2O + Acetyl-CoA + Acetoacetyl-CoA -> CoA + H+ + HMG-CoA  (cytosol)
   Genes: D174_RS16165
   KEGG R01978

4. (S)-3-hydroxy-3-methylglutaryl-CoA acetoacetate-lyase (acetyl-CoA-forming), EC 4.1.3.4
   HMG-CoA <-> Acetyl-CoA + Acetoacetate  (cytosol)
   Genes: D174_RS19315 and D174_RS09350
   KEGG R01360

Genes: D174_RS16165, D174_RS08630, D174_RS08635, D174_RS24190, D174_RS19315, D174_RS09350